simpleRev_recon3 (sysbiolux/ISB705MetabolicNetworkModeling): Glycerophospholipid metabolism (part 2 of 3)
Organism: Homo sapiens
165 reactions and 120 genes.

67. Formation of 1-Arachidonoyl-Sn-Glycero-3-Phosphoethanolamine by Phospholipase A2, EC 3.1.1.4
   H2O + Phosphatidylethanolamine => H+ + R Total 2 Position + 1-Arachidonoyl-Sn-Glycero-3-Phosphoethanolamine  (cytosol)
   Genes: PLA2G6 or PLA2G2A or PLA2G6 or PLA2G3 or PLA2G4A or PLA2G12A or PLA2G5 or PLA2G2F or PLA2G4B or PLA2G4E
   Evidence: PMID 8171289
   Note: Hydrolysis of phosphatidylethanolamine by human pancreatic phospholipase A2.

68. Formation of 1-Eicosatrienoylglycerophosphoethanolamine (Delta 11, 14, 17), Lpe (20:3) by Phospholipase A2, EC 3.1.1.4
   H2O + Phosphatidylethanolamine => H+ + R Total 2 Position + 1-Eicosatrienoylglycerophosphoethanolamine (Delta 11, 14, 17), Lpe (20:3)  (cytosol)
   Genes: PLA2G6 or PLA2G2A or PLA2G6 or PLA2G3 or PLA2G4A or PLA2G12A or PLA2G5 or PLA2G2F or PLA2G4B or PLA2G4E
   Evidence: PMID 8171289
   Note: Hydrolysis of phosphatidylethanolamine by human pancreatic phospholipase A2.

69. Formation of 1-Docosahexenoylglyceroethanolamine (Delta 4, 7, 10, 13, 16, 19), Lpe (22:6) by Phospholipase A2, EC 3.1.1.4
   H2O + Phosphatidylethanolamine => H+ + R Total 2 Position + 1-Docosahexenoylglyceroethanolamine (Delta 4, 7, 10, 13, 16, 19), Lpe (22:6)  (cytosol)
   Genes: PLA2G6 or PLA2G2A or PLA2G6 or PLA2G3 or PLA2G4A or PLA2G12A or PLA2G5 or PLA2G2F or PLA2G4B or PLA2G4E
   Evidence: PMID 8171289
   Note: Hydrolysis of phosphatidylethanolamine by human pancreatic phospholipase A2.

70. Formation of 1-Docosatetraenoyglycerophosphoethanolamine (22:4, Delta 7, 10, 13, 16) by Phospholipase A2, EC 3.1.1.4
   H2O + Phosphatidylethanolamine => H+ + R Total 2 Position + 1-Docosatetraenoyglycerophosphoethanolamine (22:4, Delta 7, 10, 13, 16)  (cytosol)
   Genes: PLA2G6 or PLA2G2A or PLA2G6 or PLA2G3 or PLA2G4A or PLA2G12A or PLA2G5 or PLA2G2F or PLA2G4B or PLA2G4E
   Evidence: PMID 8171289
   Note: Hydrolysis of phosphatidylethanolamine by human pancreatic phospholipase A2.

71. Formation of 1-Dihomo-Linolenoylglycerophosphoethanolamine (20:3, Delta 8, 11, 14) by Phospholipase A2, EC 3.1.1.4
   H2O + Phosphatidylethanolamine => H+ + R Total 2 Position + 1-Dihomo-Linolenoylglycerophosphoethanolamine (20:3, Delta 8, 11, 14)  (cytosol)
   Genes: PLA2G6 or PLA2G2A or PLA2G6 or PLA2G3 or PLA2G4A or PLA2G12A or PLA2G5 or PLA2G2F or PLA2G4B or PLA2G4E
   Evidence: PMID 8171289
   Note: Hydrolysis of phosphatidylethanolamine by human pancreatic phospholipase A2.

72. Formation of 1-Didecanoylglycerophosphoethanolamine (C12:0 Pe) by Phospholipase A2, EC 3.1.1.4
   H2O + Phosphatidylethanolamine => H+ + R Total 2 Position + 1-Didecanoylglycerophosphoethanolamine (C12:0 Pe)  (cytosol)
   Genes: PLA2G6 or PLA2G2A or PLA2G6 or PLA2G3 or PLA2G4A or PLA2G12A or PLA2G5 or PLA2G2F or PLA2G4B or PLA2G4E
   Evidence: PMID 8171289
   Note: Hydrolysis of phosphatidylethanolamine by human pancreatic phospholipase A2.

73. Formation of 1-Myristoylglycerophosphoethanolamine (C14:0 Pe) by Phospholipase A2, EC 3.1.1.4
   H2O + Phosphatidylethanolamine => H+ + R Total 2 Position + 1-Myristoylglycerophosphoethanolamine (C14:0 Pe)  (cytosol)
   Genes: PLA2G6 or PLA2G2A or PLA2G6 or PLA2G3 or PLA2G4A or PLA2G12A or PLA2G5 or PLA2G2F or PLA2G4B or PLA2G4E
   Evidence: PMID 8171289
   Note: Hydrolysis of phosphatidylethanolamine by human pancreatic phospholipase A2.

74. Formation of 1-Hexadecenoylglycerophosphoethanolamine (C16:1 Pe, Delta 9) by Phospholipase A2, EC 3.1.1.4
   H2O + Phosphatidylethanolamine => H+ + R Total 2 Position + 1-Hexadecenoylglycerophosphoethanolamine (C16:1 Pe, Delta 9)  (cytosol)
   Genes: PLA2G6 or PLA2G2A or PLA2G6 or PLA2G3 or PLA2G4A or PLA2G12A or PLA2G5 or PLA2G2F or PLA2G4B or PLA2G4E
   Evidence: PMID 8171289
   Note: Hydrolysis of phosphatidylethanolamine by human pancreatic phospholipase A2.

75. Formation of 1-Tridecanoylglycerophosphoethanolamine (C13:0 Pe) by Phospholipase A2, EC 3.1.1.4
   H2O + Phosphatidylethanolamine => H+ + R Total 2 Position + 1-Tridecanoylglycerophosphoethanolamine (C13:0 Pe)  (cytosol)
   Genes: PLA2G6 or PLA2G2A or PLA2G6 or PLA2G3 or PLA2G4A or PLA2G12A or PLA2G5 or PLA2G2F or PLA2G4B or PLA2G4E
   Evidence: PMID 8171289
   Note: Hydrolysis of phosphatidylethanolamine by human pancreatic phospholipase A2.

76. Formation of 1-Pentadecanoylglycerophosphoethanolamine (C15:0 Pe) by Phospholipase A2, EC 3.1.1.4
   H2O + Phosphatidylethanolamine => H+ + R Total 2 Position + 1-Pentadecanoylglycerophosphoethanolamine (C15:0 Pe)  (cytosol)
   Genes: PLA2G6 or PLA2G2A or PLA2G6 or PLA2G3 or PLA2G4A or PLA2G12A or PLA2G5 or PLA2G2F or PLA2G4B or PLA2G4E
   Evidence: PMID 8171289
   Note: Hydrolysis of phosphatidylethanolamine by human pancreatic phospholipase A2.

77. Formation of 1-Heptadecanoylglycerophosphoethanolamine (C17:0 Pe) by Phospholipase A2, EC 3.1.1.4
   H2O + Phosphatidylethanolamine => H+ + R Total 2 Position + 1-Heptadecanoylglycerophosphoethanolamine (C17:0 Pe)  (cytosol)
   Genes: PLA2G6 or PLA2G2A or PLA2G6 or PLA2G3 or PLA2G4A or PLA2G12A or PLA2G5 or PLA2G2F or PLA2G4B or PLA2G4E
   Evidence: PMID 8171289
   Note: Hydrolysis of phosphatidylethanolamine by human pancreatic phospholipase A2.

78. Formation of 1-Linoleoylglycerophosphoethanolamine (Delta 9, 12) by Phospholipase A2, EC 3.1.1.4
   H2O + Phosphatidylethanolamine => H+ + R Total 2 Position + 1-Linoleoylglycerophosphoethanolamine (Delta 9,12)  (cytosol)
   Genes: PLA2G6 or PLA2G2A or PLA2G6 or PLA2G3 or PLA2G4A or PLA2G12A or PLA2G5 or PLA2G2F or PLA2G4B or PLA2G4E
   Evidence: PMID 8171289
   Note: Hydrolysis of phosphatidylethanolamine by human pancreatic phospholipase A2.

79. Phospholipase D, EC 3.1.4.4
   H2O + Phosphatidylethanolamine => H+ + Ethanolamine + Phosphatidate-Ld-Pe-Pool  (cytosol)
   Genes: PLD1 or PLD3 or PLD2 or PLD4
   Evidence: PMID 1869526

80. Phosphatidate Phosphatase, EC 3.1.3.4
   H2O + Phosphatidate-Ld-Pe-Pool => Orthophosphate + 1,2-Diacylglycerol-Ld-Pe-Pool  (cytosol)
   Genes: PLPP1 or LPIN2 or PLPPR2 or PLPPR4 or PLPPR3 or LPIN3 or LPIN1 or PLPP2 or PLPP5 or PLPP3 or PLPP4
   Evidence: PMID 8403799, 9370313

81. Ethanolaminephosphotransferase, EC 2.7.8.1
   Cytidine-5'-Diphosphate-Ethanolamine + 1,2-Diacylglycerol-Ld-Pe-Pool => H+ + Cytidine 5'-Monophosphate + Phosphatidylethanolamine  (cytosol)
   Genes: CEPT1 or SELENOI
   Evidence: PMID 17132865

82. S-Adenosyl-L-Methionine:Phosphatidylethanolamine N-Methyltransferase, EC 2.1.1.17
   S-Adenosyl-L-Methionine + Phosphatidylethanolamine => 2 H+ + S-Adenosyl-L-Homocysteine + Pe-Nme-Ld-Pool  (cytosol)
   Genes: PEMT

83. S-Adenosyl-L-Methionine:Phosphatidyl-N-Methylethanolamine N-Methyltransferase, EC 2.1.1.17
   S-Adenosyl-L-Methionine + Pe-Nme-Ld-Pool => H+ + S-Adenosyl-L-Homocysteine + Phosphatidyl-N-Dimethylethanolamine  (cytosol)
   Genes: PEMT
   Evidence: PMID 12431977

84. S-Adenosyl-L-Methionine:Phosphatidyl-N-Dimethylethanolamine N-Methyltransferase, EC 2.1.1.17
   S-Adenosyl-L-Methionine + Phosphatidyl-N-Dimethylethanolamine => S-Adenosyl-L-Homocysteine + Phosphatidylcholine  (cytosol)
   Genes: PEMT
   Evidence: PMID 12431977

85. S-Adenosyl-L-Methionine:Ethanolamine-Phosphate N-Methyltransferase, EC 2.1.1.103
   S-Adenosyl-L-Methionine + Ethanolamine Phosphate <=> H+ + S-Adenosyl-L-Homocysteine + N-Methylethanolaminium Phosphate  (cytosol)
   Evidence: PMID 2403362

86. Phospholipase A2, EC 3.1.1.4
   H2O + Phosphatidylcholine => H+ + R Total 2 Position + 1-Acyl-Sn-Glycero-3-Phosphocholine  (cytosol)
   Genes: PLA2G6 or PLA2G2A or PLA2G6 or PLA2G3 or PLA2G4A or PLA2G12A or PLA2G5 or PLA2G2F or PLA2G4B or PLA2G4E
   Evidence: PMID 9272153, 9417066
   Note: phosphatidyl choline degradation NJ

87. Lysophospholipase
   H2O + 1-Acyl-Sn-Glycero-3-Phosphocholine => H+ + R Total + Glycerophosphocholine  (cytosol)
   Genes: PLA2G4A or CLC or LGALS13
   Evidence: PMID 9430701
   Note: phosphatidyl choline degradation NJ

88. Glycerophosphocholine Phosphodiesterase, EC 3.1.4.2
   H2O + Glycerophosphocholine => H+ + Choline + Glycerol 2-Phosphate  (cytosol)
   Genes: GPCPD1
   Evidence: PMID 182119, 3829393
   Note: It seems likely that glycerol 1:2-cyclic phosphate has not previously been reported as a metabolic product of glycerylphosphorylcholine and glycerylphosphorylethanolamine decomposition because of its extreme acid-lability. This means that it is quickly hydrolysed in acid protein-denaturing agents, such as trichloroacetic acid. In addition, we have established that in tissues there is an Mg2+-dependent phosphodiesterase that can rapidly open the ring and produce glycerophosphate.

89. Glycerophosphodiester Phosphodiesterase (Glycerophosphocholine), EC 3.1.4.46
   H2O + Glycerophosphocholine => H+ + Choline + Glycerol 3-Phosphate  (cytosol)

90. Glycerol-3-Phosphate Dehydrogenase (NAD), EC 1.1.1.94
   NAD+ + Glycerol 3-Phosphate <=> H+ + NADH + Dihydroxyacetone Phosphate  (cytosol)
   Genes: GPD1
   Evidence: PMID 11385633, 7772607
   Note: NAD-specific; see also G3PD2

91. Glycerol-3-Phosphate Dehydrogenase [NAD (P)+], EC 1.1.1.94
   H+ + NADPH + Dihydroxyacetone Phosphate => NADP+ + Glycerol 3-Phosphate  (cytosol)
   Genes: GPD1
   Evidence: PMID 16460752

92. Sn-Glycerol-3-Phosphate: (Acceptor) 2-Oxidoreductase, EC 1.1.5.3
   FAD + Glycerol 3-Phosphate => Dihydroxyacetone Phosphate + FADH2  (cytosol)
   Genes: GPD2

93. Sn-Glycero-3-Phosphocholine Cholinephosphohydrolase, EC 3.1.4.38
   H2O + Glycerophosphocholine => H+ + Choline Phosphate + Glycerol  (cytosol)
   Genes: ENPP6

94. Choline Phosphate Cytididyltransferase, EC 2.7.7.15
   H+ + Cytidine-5'-Triphosphate + Choline Phosphate => Diphosphate + Cytidine-5'-Diphosphatecholine  (cytosol)
   Genes: PCYT1A or PCYT1B

95. Diacylglycerol Cholinephosphotransferase, EC 2.7.8.2
   Cytidine-5'-Diphosphatecholine + 1,2-Diacylglycerol-Ld-Pc-Pool => H+ + Cytidine 5'-Monophosphate + Phosphatidylcholine  (cytosol)
   Genes: CHPT1 or CEPT1
   Evidence: PMID 3029085, 6295501

96. Sphingomyelin Synthase, Formation of Sm (D18:1/14:0), EC 2.7.8.27
   Phosphatidylcholine + N-Acylsphingosine => Diglyceride + Sm (D18:1/14:0), Sphingomyelin  (cytosol)
   Genes: SGMS1 or SGMS2
   Note: Sphingomyelins are synthesized by the transfer of phosphorylcholine from phosphatidylcholine to a ceramide in a reaction catalyzed by sphingomyelin synthase.

97. Diacylglycerol Phosphate Kinase (Homo Sapiens), EC 2.7.1.107
   ATP + Diglyceride => H+ + ADP + Phosphatidate  (cytosol)
   Genes: DGKI or DGKB or DGKZ or DGKH or DGKG or DGKB or DGKZ or DGKD or DGKA or DGKH or DGKE or DGKZ or DGKB or DGKD or DGKQ

98. Sphingomyelin Synthase, Formation of Sm (D18:1/21:0), EC 2.7.8.27
   Phosphatidylcholine + N-Acylsphingosine => Diglyceride + Sm (D18:1/21:0), Sphingomyelin  (cytosol)
   Genes: SGMS1 or SGMS2
   Note: Sphingomyelins are synthesized by the transfer of phosphorylcholine from phosphatidylcholine to a ceramide in a reaction catalyzed by sphingomyelin synthase.

99. Sphingomyelin Synthase, Formation of Sm (D18:1/22:1), EC 2.7.8.27
   Phosphatidylcholine + N-Acylsphingosine => Diglyceride + Sm (D18:1/22:1), Sphingomyelin  (cytosol)
   Genes: SGMS1 or SGMS2
   Note: Sphingomyelins are synthesized by the transfer of phosphorylcholine from phosphatidylcholine to a ceramide in a reaction catalyzed by sphingomyelin synthase.

100. Sphingomyelin Synthase, Formation of Sm (D18:1/22:0), EC 2.7.8.27
   Phosphatidylcholine + N-Acylsphingosine => Diglyceride + Sm (D18:1/22:0), Sphingomyelin  (cytosol)
   Genes: SGMS1 or SGMS2
   Note: Sphingomyelins are synthesized by the transfer of phosphorylcholine from phosphatidylcholine to a ceramide in a reaction catalyzed by sphingomyelin synthase.

101. Sphingomyelin Synthase, Formation of Sm (D18:1/23:0), EC 2.7.8.27
   Phosphatidylcholine + N-Acylsphingosine => Diglyceride + Sm (D18:1/23:0), Sphingomyelin  (cytosol)
   Genes: SGMS1 or SGMS2
   Note: Sphingomyelins are synthesized by the transfer of phosphorylcholine from phosphatidylcholine to a ceramide in a reaction catalyzed by sphingomyelin synthase.

102. Sphingomyelin Synthase, Formation of Sm (D18:0/24:1), EC 2.7.8.27
   Phosphatidylcholine + N-Acylsphingosine => Diglyceride + Sm (D18:0/24:1), Sphingomyelin  (cytosol)
   Genes: SGMS1 or SGMS2
   Note: Sphingomyelins are synthesized by the transfer of phosphorylcholine from phosphatidylcholine to a ceramide in a reaction catalyzed by sphingomyelin synthase.

103. Sphingomyelin Synthase, Formation of Sm (D18:0/24:0), EC 2.7.8.27
   Phosphatidylcholine + N-Acylsphingosine => Diglyceride + Sm (D18:0/24:0), Sphingomyelin  (cytosol)
   Genes: SGMS1 or SGMS2
   Note: Sphingomyelins are synthesized by the transfer of phosphorylcholine from phosphatidylcholine to a ceramide in a reaction catalyzed by sphingomyelin synthase.

104. Sphingomyelin Synthase, Formation of Sm (D18:0/24:0), EC 2.7.8.27
   Phosphatidylcholine + N-Acylsphingosine => Diglyceride + Sm (D18:0/25:0), Sphingomyelin  (cytosol)
   Genes: SGMS1 or SGMS2
   Note: Sphingomyelins are synthesized by the transfer of phosphorylcholine from phosphatidylcholine to a ceramide in a reaction catalyzed by sphingomyelin synthase.

105. Sphingomyelin Synthase, Formation of Sm (D18:1/15:0), EC 2.7.8.27
   Phosphatidylcholine + N-Acylsphingosine => Diglyceride + Sm (D18:1/15:0), Sphingomyelin  (cytosol)
   Genes: SGMS1 or SGMS2
   Note: Sphingomyelins are synthesized by the transfer of phosphorylcholine from phosphatidylcholine to a ceramide in a reaction catalyzed by sphingomyelin synthase.

106. Sphingomyelin Synthase, Formation of Sm (D18:1/16:1), EC 2.7.8.27
   Phosphatidylcholine + N-Acylsphingosine => Diglyceride + Sm (D18:1/16:1), Sphingomyelin  (cytosol)
   Genes: SGMS1 or SGMS2
   Note: Sphingomyelins are synthesized by the transfer of phosphorylcholine from phosphatidylcholine to a ceramide in a reaction catalyzed by sphingomyelin synthase.

107. Sphingomyelin Synthase, Formation of Sm (D18:1/16:0), EC 2.7.8.27
   Phosphatidylcholine + N-Acylsphingosine => Diglyceride + Sm (D18:1/16:0), Sphingomyelin  (cytosol)
   Genes: SGMS1 or SGMS2
   Note: Sphingomyelins are synthesized by the transfer of phosphorylcholine from phosphatidylcholine to a ceramide in a reaction catalyzed by sphingomyelin synthase.

108. Sphingomyelin Synthase, Formation of Sm (D18:1/17:0), EC 2.7.8.27
   Phosphatidylcholine + N-Acylsphingosine => Diglyceride + Sm (D18:1/17:0), Sphingomyelin  (cytosol)
   Genes: SGMS1 or SGMS2
   Note: Sphingomyelins are synthesized by the transfer of phosphorylcholine from phosphatidylcholine to a ceramide in a reaction catalyzed by sphingomyelin synthase.

109. Sphingomyelin Synthase, Formation of Sm (D18:1/18:0), EC 2.7.8.27
   Phosphatidylcholine + N-Acylsphingosine => Diglyceride + Sm (D18:1/18:0), Sphingomyelin  (cytosol)
   Genes: SGMS1 or SGMS2
   Note: Sphingomyelins are synthesized by the transfer of phosphorylcholine from phosphatidylcholine to a ceramide in a reaction catalyzed by sphingomyelin synthase.

110. Sphingomyelin Synthase, Formation of Sm (D18:1/18:1), EC 2.7.8.27
   Phosphatidylcholine + N-Acylsphingosine => Diglyceride + Sm (D18:1/18:1), Sphingomyelin  (cytosol)
   Genes: SGMS1 or SGMS2
   Note: Sphingomyelins are synthesized by the transfer of phosphorylcholine from phosphatidylcholine to a ceramide in a reaction catalyzed by sphingomyelin synthase.

111. Sphingomyelin Synthase, Formation of Sm (D18:1/20:1), EC 2.7.8.27
   Phosphatidylcholine + N-Acylsphingosine => Diglyceride + Sm (D18:1/20:1), Sphingomyelin  (cytosol)
   Genes: SGMS1 or SGMS2
   Note: Sphingomyelins are synthesized by the transfer of phosphorylcholine from phosphatidylcholine to a ceramide in a reaction catalyzed by sphingomyelin synthase.

112. Sphingomyelin Synthase, Formation of Sm (D18:1/20:0), EC 2.7.8.27
   Phosphatidylcholine + N-Acylsphingosine => Diglyceride + Sm (D18:1/20:0), Sphingomyelin  (cytosol)
   Genes: SGMS1 or SGMS2
   Note: Sphingomyelins are synthesized by the transfer of phosphorylcholine from phosphatidylcholine to a ceramide in a reaction catalyzed by sphingomyelin synthase.

113. Formation of 1-Myristoylglycerophosphocholine by Phospholipase A2, EC 3.1.1.4
   H2O + Phosphatidylcholine => H+ + R Total 2 Position + 1-Myristoylglycerophosphocholine  (cytosol)
   Genes: PLA2G6 or PLA2G2A or PLA2G6 or PLA2G3 or PLA2G4A or PLA2G12A or PLA2G5 or PLA2G2F or PLA2G4B or PLA2G4E
   Evidence: PMID 19570538, 18220755
   Note: Lysophopshatidyl-choline (LPC) is derived from polar surface phosphatidylcholine (PC) of lipoproteins or from cell membrane-derived PC as a result of phospholipase A2 (PLA2) [8,9]. There is also a phospholipase A1 (PLA1), which is able to cleave the sn-1 ester bond [10]. Appreciable amounts of LPC are either formed in plasma by endothelial lipase [10] or by lecithin-cholesterol acyltransferase (LCAT) secreted from the liver to catalyse the transfer of fatty acids, preferentially linoleate which is in sn-2 position of phosphatidylcholine, to free cholesterol in plasma for the formation of chole

114. Formation of 1-Oleoylglycerophosphocholine (Delta 9) by Phospholipase A2, EC 3.1.1.4
   H2O + Phosphatidylcholine => H+ + R Total 2 Position + 1-Oleoylglycerophosphocholine (Delta 9)  (cytosol)
   Genes: PLA2G6 or PLA2G2A or PLA2G6 or PLA2G3 or PLA2G4A or PLA2G12A or PLA2G5 or PLA2G2F or PLA2G4B or PLA2G4E
   Evidence: PMID 19570538, 18220755
   Note: Lysophopshatidyl-choline (LPC) is derived from polar surface phosphatidylcholine (PC) of lipoproteins or from cell membrane-derived PC as a result of phospholipase A2 (PLA2) [8,9]. There is also a phospholipase A1 (PLA1), which is able to cleave the sn-1 ester bond [10]. Appreciable amounts of LPC are either formed in plasma by endothelial lipase [10] or by lecithin-cholesterol acyltransferase (LCAT) secreted from the liver to catalyse the transfer of fatty acids, preferentially linoleate which is in sn-2 position of phosphatidylcholine, to free cholesterol in plasma for the formation of chole

115. Formation of 1-Palmitoleoylglycerophosphocholine (Delta 9) by Phospholipase A2, EC 3.1.1.4
   H2O + Phosphatidylcholine => H+ + R Total 2 Position + 1-Palmitoleoylglycerophosphocholine (Delta 9)  (cytosol)
   Genes: PLA2G6 or PLA2G2A or PLA2G6 or PLA2G3 or PLA2G4A or PLA2G12A or PLA2G5 or PLA2G2F or PLA2G4B or PLA2G4E
   Evidence: PMID 19570538, 18220755
   Note: Lysophopshatidyl-choline (LPC) is derived from polar surface phosphatidylcholine (PC) of lipoproteins or from cell membrane-derived PC as a result of phospholipase A2 (PLA2) [8,9]. There is also a phospholipase A1 (PLA1), which is able to cleave the sn-1 ester bond [10]. Appreciable amounts of LPC are either formed in plasma by endothelial lipase [10] or by lecithin-cholesterol acyltransferase (LCAT) secreted from the liver to catalyse the transfer of fatty acids, preferentially linoleate which is in sn-2 position of phosphatidylcholine, to free cholesterol in plasma for the formation of chole

116. Formation of 1-Palmitoylglycerophosphocholine by Phospholipase A2, EC 3.1.1.4
   H2O + Phosphatidylcholine => H+ + R Total 2 Position + 1-Palmitoylglycerophosphocholine  (cytosol)
   Genes: PLA2G6 or PLA2G2A or PLA2G6 or PLA2G3 or PLA2G4A or PLA2G12A or PLA2G5 or PLA2G2F or PLA2G4B or PLA2G4E
   Evidence: PMID 19570538, 18220755
   Note: Lysophopshatidyl-choline (LPC) is derived from polar surface phosphatidylcholine (PC) of lipoproteins or from cell membrane-derived PC as a result of phospholipase A2 (PLA2) [8,9]. There is also a phospholipase A1 (PLA1), which is able to cleave the sn-1 ester bond [10]. Appreciable amounts of LPC are either formed in plasma by endothelial lipase [10] or by lecithin-cholesterol acyltransferase (LCAT) secreted from the liver to catalyse the transfer of fatty acids, preferentially linoleate which is in sn-2 position of phosphatidylcholine, to free cholesterol in plasma for the formation of chole

117. Formation of 1-Stearoylglycerophosphocholine by Phospholipase A2, EC 3.1.1.4
   H2O + Phosphatidylcholine => H+ + R Total 2 Position + 1-Stearoylglycerophosphocholine  (cytosol)
   Genes: PLA2G6 or PLA2G2A or PLA2G6 or PLA2G3 or PLA2G4A or PLA2G12A or PLA2G5 or PLA2G2F or PLA2G4B or PLA2G4E
   Evidence: PMID 19570538, 18220755
   Note: Lysophopshatidyl-choline (LPC) is derived from polar surface phosphatidylcholine (PC) of lipoproteins or from cell membrane-derived PC as a result of phospholipase A2 (PLA2) [8,9]. There is also a phospholipase A1 (PLA1), which is able to cleave the sn-1 ester bond [10]. Appreciable amounts of LPC are either formed in plasma by endothelial lipase [10] or by lecithin-cholesterol acyltransferase (LCAT) secreted from the liver to catalyse the transfer of fatty acids, preferentially linoleate which is in sn-2 position of phosphatidylcholine, to free cholesterol in plasma for the formation of chole

118. Formation of 2-Linoleoylglycerophosphocholine by Phospholipase A2, EC 3.1.1.4
   H2O + Phosphatidylcholine => H+ + R Total 2 Position + 2-Linoleoylglycerophosphocholine  (cytosol)
   Genes: PLA2G6 or PLA2G2A or PLA2G6 or PLA2G3 or PLA2G4A or PLA2G12A or PLA2G5 or PLA2G2F or PLA2G4B or PLA2G4E
   Evidence: PMID 19570538, 18220755
   Note: Lysophopshatidyl-choline (LPC) is derived from polar surface phosphatidylcholine (PC) of lipoproteins or from cell membrane-derived PC as a result of phospholipase A2 (PLA2) [8,9]. There is also a phospholipase A1 (PLA1), which is able to cleave the sn-1 ester bond [10]. Appreciable amounts of LPC are either formed in plasma by endothelial lipase [10] or by lecithin-cholesterol acyltransferase (LCAT) secreted from the liver to catalyse the transfer of fatty acids, preferentially linoleate which is in sn-2 position of phosphatidylcholine, to free cholesterol in plasma for the formation of chole

119. Formation of 2-Oleoylglycerophosphocholine by Phospholipase A2, EC 3.1.1.4
   H2O + Phosphatidylcholine => H+ + R Total 2 Position + 2-Oleoylglycerophosphocholine  (cytosol)
   Genes: PLA2G6 or PLA2G2A or PLA2G6 or PLA2G3 or PLA2G4A or PLA2G12A or PLA2G5 or PLA2G2F or PLA2G4B or PLA2G4E
   Evidence: PMID 19570538, 18220755
   Note: Lysophopshatidyl-choline (LPC) is derived from polar surface phosphatidylcholine (PC) of lipoproteins or from cell membrane-derived PC as a result of phospholipase A2 (PLA2) [8,9]. There is also a phospholipase A1 (PLA1), which is able to cleave the sn-1 ester bond [10]. Appreciable amounts of LPC are either formed in plasma by endothelial lipase [10] or by lecithin-cholesterol acyltransferase (LCAT) secreted from the liver to catalyse the transfer of fatty acids, preferentially linoleate which is in sn-2 position of phosphatidylcholine, to free cholesterol in plasma for the formation of chole

120. Formation of 2-Palmitoylglycerophosphocholine by Phospholipase A2, EC 3.1.1.4
   H2O + Phosphatidylcholine => H+ + R Total 2 Position + 2-Palmitoylglycerophosphocholine  (cytosol)
   Genes: PLA2G6 or PLA2G2A or PLA2G6 or PLA2G3 or PLA2G4A or PLA2G12A or PLA2G5 or PLA2G2F or PLA2G4B or PLA2G4E
   Evidence: PMID 19570538, 18220755
   Note: Lysophopshatidyl-choline (LPC) is derived from polar surface phosphatidylcholine (PC) of lipoproteins or from cell membrane-derived PC as a result of phospholipase A2 (PLA2) [8,9]. There is also a phospholipase A1 (PLA1), which is able to cleave the sn-1 ester bond [10]. Appreciable amounts of LPC are either formed in plasma by endothelial lipase [10] or by lecithin-cholesterol acyltransferase (LCAT) secreted from the liver to catalyse the transfer of fatty acids, preferentially linoleate which is in sn-2 position of phosphatidylcholine, to free cholesterol in plasma for the formation of chole

121. Formation of 2-Stearoylglycerophosphocholine by Phospholipase A2, EC 3.1.1.4
   H2O + Phosphatidylcholine => H+ + R Total 2 Position + 2-Stearoylglycerophosphocholine  (cytosol)
   Genes: PLA2G6 or PLA2G2A or PLA2G6 or PLA2G3 or PLA2G4A or PLA2G12A or PLA2G5 or PLA2G2F or PLA2G4B or PLA2G4E
   Evidence: PMID 19570538, 18220755
   Note: Lysophopshatidyl-choline (LPC) is derived from polar surface phosphatidylcholine (PC) of lipoproteins or from cell membrane-derived PC as a result of phospholipase A2 (PLA2) [8,9]. There is also a phospholipase A1 (PLA1), which is able to cleave the sn-1 ester bond [10]. Appreciable amounts of LPC are either formed in plasma by endothelial lipase [10] or by lecithin-cholesterol acyltransferase (LCAT) secreted from the liver to catalyse the transfer of fatty acids, preferentially linoleate which is in sn-2 position of phosphatidylcholine, to free cholesterol in plasma for the formation of chole

122. Formation of 1-Pentadecanoylglycerophosphocholine, Sn1-Lpc (15:0) by Phospholipase A2, EC 3.1.1.4
   H2O + Phosphatidylcholine => H+ + R Total 2 Position + 1-Pentadecanoylglycerophosphocholine, Sn1-Lpc (15:0)  (cytosol)
   Genes: PLA2G6 or PLA2G2A or PLA2G6 or PLA2G3 or PLA2G4A or PLA2G12A or PLA2G5 or PLA2G2F or PLA2G4B or PLA2G4E
   Evidence: PMID 19570538, 18220755
   Note: Lysophopshatidyl-choline (LPC) is derived from polar surface phosphatidylcholine (PC) of lipoproteins or from cell membrane-derived PC as a result of phospholipase A2 (PLA2) [8,9]. There is also a phospholipase A1 (PLA1), which is able to cleave the sn-1 ester bond [10]. Appreciable amounts of LPC are either formed in plasma by endothelial lipase [10] or by lecithin-cholesterol acyltransferase (LCAT) secreted from the liver to catalyse the transfer of fatty acids, preferentially linoleate which is in sn-2 position of phosphatidylcholine, to free cholesterol in plasma for the formation of chole

123. Formation of 1-Arachidonoyl-Glycero-3-Phosphocholine by Phospholipase A2, EC 3.1.1.4
   H2O + Phosphatidylcholine => H+ + R Total 2 Position + 1-Arachidonoyl-Glycero-3-Phosphocholine  (cytosol)
   Genes: PLA2G6 or PLA2G2A or PLA2G6 or PLA2G3 or PLA2G4A or PLA2G12A or PLA2G5 or PLA2G2F or PLA2G4B or PLA2G4E
   Evidence: PMID 19570538, 18220755
   Note: Lysophopshatidyl-choline (LPC) is derived from polar surface phosphatidylcholine (PC) of lipoproteins or from cell membrane-derived PC as a result of phospholipase A2 (PLA2) [8,9]. There is also a phospholipase A1 (PLA1), which is able to cleave the sn-1 ester bond [10]. Appreciable amounts of LPC are either formed in plasma by endothelial lipase [10] or by lecithin-cholesterol acyltransferase (LCAT) secreted from the liver to catalyse the transfer of fatty acids, preferentially linoleate which is in sn-2 position of phosphatidylcholine, to free cholesterol in plasma for the formation of chole